One subsystem of Lactobacillus aviarius strain UMNLAv12 (Tjmoutinho/Lactobacillus), a genome-scale metabolic model of Ligilactobacillus aviarius: 3 reactions and 2 genes.
The model file names no subsystems; reactions are grouped by the subsystem or pathway that their identifiers have in BiGG, VMH, KEGG or MetaCyc, so a group may be only a fragment of its pathway.

1. D-ribulose 5-phosphate formate-lyase (L-3,4-dihydroxybutan-2-one 4-phosphate-forming), EC 4.1.99.12
   D-Ribulose5-phosphate -> Formate + H+ + 3-4-dihydroxy-2-butanone4-phosphate  (cytosol)
   Genes: 1606__SBML_DOT<SBML_DOT__peg_._715

2. ATP:riboflavin 5'-phosphotransferase, EC 2.7.1.26
   ATP + Riboflavin <-> ADP + FMN + H+  (cytosol)
   Genes: 1606__SBML_DOT<SBML_DOT__peg_._996 and 1606__SBML_DOT<SBML_DOT__peg_._996

3. ATP:FMN adenylyltransferase, EC 2.7.7.2
   ATP + FMN -> PPi + FAD  (cytosol)
   Genes: 1606__SBML_DOT<SBML_DOT__peg_._996 and 1606__SBML_DOT<SBML_DOT__peg_._996

Genes: 1606__SBML_DOT<SBML_DOT__peg_._715, 1606__SBML_DOT<SBML_DOT__peg_._996

Subsystem: Riboflavin metabolism